One subsystem of Lactobacillus johnsonii strain UMNLJ95 (Tjmoutinho/Lactobacillus), a genome-scale metabolic model of Lactobacillus johnsonii: 7 reactions and 5 genes.
The model file names no subsystems; reactions are grouped by the subsystem or pathway that their identifiers have in BiGG, VMH, KEGG or MetaCyc, so a group may be only a fragment of its pathway.

1. UDP-N-acetylmuramoyl-L-alanyl-D-glutamate:L-lysine gamma-ligase (ADP-forming), EC 6.3.2.7
   ATP + L-Lysine + UDP-N-acetylmuramoyl-L-alanyl-D-glutamate ⇌ ADP + Phosphate + H+ + UDP-N-acetylmuramoyl-L-alanyl-D-glutamyl-L-lysine  (cytosol)
   Genes: 33959_._340_._peg_._1188

2. Undecaprenyl-diphosphate phosphohydrolase, EC 3.6.1.27
   H2O + Bactoprenyl diphosphate → Phosphate + 2 H+ + Undecaprenylphosphate  (cytosol)
   Genes: 33959_._340_._peg_._1550

3. UDPMurAc(oyl-L-Ala-D-gamma-Glu-L-Lys-D-Ala-D-Ala):undecaprenyl-phosphate phospho-N-acetylmuramoyl-pentapeptide-transferase, EC 2.7.8.13
   Undecaprenylphosphate + UDPMurAc(oyl-L-Ala-D-gamma-Glu-L-Lys-D-Ala-D-Ala) ⇌ UMP + MurAc(oyl-L-Ala-D-gamma-Glu-L-Lys-D-Ala-D-Ala)-diphospho- undecaprenol  (cytosol)
   Genes: 33959_._340_._peg_._974

4. UDP-N-acetylmuramoyl-L-alanyl-gamma-D-glutamyl-meso-2,6-diaminopimeloyl-D-alanyl-D-alanine:undecaprenyl-phosphate phospho-N-acetylmuramoyl-pentapeptide-transferase, EC 2.7.8.13
   Undecaprenylphosphate + UDP-N-acetylmuramoyl-L-alanyl-D-glutamyl-6-carboxy-L-lysyl-D-alanyl- D-alanine ⇌ UMP + Undecaprenyl-diphospho-N-acetylmuramoyl-L-alanyl-D-glutamyl-meso-2-6-diaminopimeloyl-D-alanyl-D-alanine  (cytosol)
   Genes: 33959_._340_._peg_._974

5. UDP-N-acetyl-D-glucosamine:undecaprenyl-diphospho-N-acetylmuramoyl-L-alanyl-gamma-D-glutamyl-meso-2,6-diaminopimeloyl-D-alanyl-D-alanine 4-beta-N-acetylglucosaminlytransferase, EC 2.4.1.227
   UDP-N-acetylglucosamine + Undecaprenyl-diphospho-N-acetylmuramoyl-L-alanyl-D-glutamyl-meso-2-6-diaminopimeloyl-D-alanyl-D-alanine ⇌ UDP + Undecaprenyl-diphospho-N-acetylmuramoyl--N-acetylglucosamine-L-ala-D-glu-meso-2-6-diaminopimeloyl-D-ala-D-ala  (cytosol)
   Genes: 33959_._340_._peg_._972

6. UDP-N-acetyl-D-glucosamine:N-acetyl-alpha-D-muramyl(oyl-L-Ala-gamma-D-Glu-L-Lys-D-Ala-D-Ala)-diphosphoundecaprenol 4-beta-N-acetylglucosaminlytransferase, EC 2.4.1.227
   UDP-N-acetylglucosamine + MurAc(oyl-L-Ala-D-gamma-Glu-L-Lys-D-Ala-D-Ala)-diphospho- undecaprenol ⇌ UDP + Undecaprenyl-diphospho-N-acetylmuramoyl-(N-acetylglucosamine)-L-alanyl-gamma-D-glutamyl-L-lysyl-D-alanyl-D-alanine  (cytosol)
   Genes: 33959_._340_._peg_._972

7. Undecaprenyl-diphospho-N-acetylmuramoyl-(N-acetylglucosamine)-L-alanyl-gamma-D-glutamyl-L-lysyl-D-alanyl-D-alanine:ammonia ligase (ADP-forming), EC 6.3.5.-
   ATP + NH3 + Undecaprenyl-diphospho-N-acetylmuramoyl-(N-acetylglucosamine)-L-alanyl-gamma-D-glutamyl-L-lysyl-D-alanyl-D-alanine → ADP + Phosphate + H+ + Undecaprenyl-diphospho-N-acetylmuramoyl-(N-acetylglucosamine)-L-alanyl-D-isoglutaminyl-L-lysyl-D-alanyl-D-alanine  (cytosol)
   Genes: 33959_._340_._peg_._1194

Genes: 33959_._340_._peg_._972, 33959_._340_._peg_._974, 33959_._340_._peg_._1188, 33959_._340_._peg_._1194, 33959_._340_._peg_._1550

Subsystem: Peptidoglycan biosynthesis